AGORA2 Streptococcus agalactiae CCUG 28551: Xenobiotics metabolism
Organism: Streptococcus agalactiae CCUG 28551
27 reactions and 23 genes.

1. alcophosphamide:NAD+ oxidoreductase (APOR)
   Aldophosphamide + H+ + NADH <-> Alcophosphamide + NAD+  (cytosol)
   Genes: SAG0054_RS118870 or QOR44_RS07990 or SAG0054_RS114510 or SAG0054_RS118875

2. 2-carboxybenzaldehyde dehydrogenase (CBZALDDH)
   H2O + NAD+ + o-Formylbenzoic acid <-> 2 H+ + NADH + Phthalate  (cytosol)
   Genes: WP_017645114.1 or SAG0054_RS113740

3. Cyanohydrin benzaldehyde-lyase (CHNZALDL)
   Cyanohydrin <-> hydrogen cyanide + Ketone  (cytosol)
   Genes: WP_000934329.1

4. cis-3-Chloro-2-propene-1-ol:NAD+ oxidoreductase (CLPOR)
   cis-3-Chloro-2-propene-1-ol + NAD+ <-> cis-3-Chloroallyl aldehyde + H+ + NADH  (cytosol)
   Genes: QOR44_RS07990 or SAG0054_RS118870 or SAG0054_RS118875 or SAG0054_RS114510

5. Cyromazine hydrolase (CMZNH)
   Cyclopropylmelamine + H2O + H+ <-> N-Cyclopropylammeline + Ammonium  (cytosol)
   Genes: SAG0054_RS118150

6. N-Cyclopropylammeline Hydrolase (CPAMLNH)
   N-Cyclopropylammeline + H2O + H+ <-> N-Cyclopropylammelide + Ammonium  (cytosol)
   Genes: SAG0054_RS118150

7. N-Cyclopropylammelide Hydrolase (CPALDH)
   N-Cyclopropylammelide + H2O + H+ <-> Cyanuric acid + Cyclopropylamine  (cytosol)
   Genes: SAG0054_RS118150

8. Dichloromethane chloride-lyase (chloride-hydrolysing) (DCMTHCL)
   Dichloromethane + H2O <-> 2 Hydrochloric Acid + formaldehyde  (cytosol)
   Genes: WP_000149081.1 or SAG0054_RS121140

9. formaldehyde:NAD+ oxidoreductase (mycothiol-formylating) (FALDOR)
   formaldehyde + Mycothiol + NAD+ <-> H+ + NADH + S-Formylmycothiol  (cytosol)
   Genes: SAG0054_RS113740 or WP_017645114.1

10. 5-deoxy-5-fluorocytidine aminohydrolase (DOFCAH)
   5-Deoxy-5-fluorocytidine + H2O + H+ <-> 5-Deoxy-5-fluorouridine + Ammonium  (cytosol)
   Genes: SAG0054_RS116515

11. N-Formimino-L-aspartate hydroxylase (FASPH)
   N-Formimino-L-aspartate <-> H2O + Imidazolone acetate  (cytosol)
   Genes: SAG0054_RS114175

12. 5-fluorouridine monophosphate:diphosphate phospho-alpha-D-ribosyl-transferase (FUMNPRT)
   5-Fluorouracil + H+ + 5-Phospho-alpha-D-ribose 1-diphosphate <-> 5-Fluorouridine monophosphate + Diphosphate  (cytosol)
   Genes: WP_000220676.1 or SAG0054_RS115160

13. 2-Hydroxy-cyclohexan-1-one amidohydrolase (HCHAH)
   epsilon-Caprolactam + H2O <-> 6-Aminohexanoate  (cytosol)
   Genes: SAG0054_RS114175

14. Trichloroethanol:NAD+ Oxidoreductase (HMR_7038), EC 1.1.1.1
   Chloral Hydrate + H+ + NADH -> Trichloroethanol + H2O + NAD+  (cytosol)
   Genes: SAG0054_RS118870 or QOR44_RS07990 or SAG0054_RS114510 or SAG0054_RS118875
   KEGG R07105

15. 4-Hydroxymethylsalicylaldehyde: NAD+ Oxidoreductase (HMSALDOR)
   2-Hydroxy-4-hydroxymethyl-benzaldehyde + H2O + NAD+ <-> 4-Hydroxymethylsalicylate + 2 H+ + NADH  (cytosol)
   Genes: SAG0054_RS113740 or WP_017645114.1

16. 1-Hydroxy-2-naphthaldehyde: NAD+ Oxidoreductase (HNALDOR)
   1-Hydroxy-2-naphthaldehyde + H2O + NAD+ <-> 1-Hydroxy-2-naphthoate + 2 H+ + NADH  (cytosol)
   Genes: WP_017645114.1 or SAG0054_RS113740

17. 4-hydroxy-5-phenyltetrahydro-1,3-oxazin-2-one:NAD+ oxidoreductase (HPTHOOR)
   4-Hydroxy-5-phenyltetrahydro-1,3-oxazin-2-one + NAD+ <-> 5-Phenyl-1,3-oxazinane-2,4-dione + H+ + NADH  (cytosol)
   Genes: QOR44_RS07990 or SAG0054_RS118870 or SAG0054_RS118875 or SAG0054_RS114510

18. ATP:5-methyldeoxycytidine-5-phosphate phosphotransferase (MDOCPPT)
   ATP + Deoxy-5-methylcytidylate <-> 5-Methyldeoxycytidine diphosphate + ADP  (cytosol)
   Genes: pyrH

19. 3-Methylsalicylaldehyde: NAD+ Oxidoreductase (MSALDOR)
   H2O + 2-Hydroxy-3-methylbenzaldehyde + NAD+ <-> 3-Methylsalicylate + 2 H+ + NADH  (cytosol)
   Genes: SAG0054_RS113740 or WP_017645114.1

20. 1-Naphthaldehyde: NAD+ Oxidoreductase (NPTHALDOR)
   1-Naphthaldehyde + H2O + NAD+ <-> alpha-Naphthoic acid + 2 H+ + NADH  (cytosol)
   Genes: WP_017645114.1 or SAG0054_RS113740

21. 2-Naphthaldehyde: NAD+ Oxidoreductase (NPTHLTOR)
   2-Naphthaldehyde + H2O + NAD+ <-> beta-Naphthoic acid + 2 H+ + NADH  (cytosol)
   Genes: WP_017645114.1 or SAG0054_RS113740

22. 2-phenyl-1,3-propanediol monocarbamate:NAD+ oxidoreductase (PPDMCOR)
   2-Phenyl-1,3-propanediol monocarbamate + NAD+ <-> 3-Carbamoyl-2-phenylpropionaldehyde + H+ + NADH  (cytosol)
   Genes: SAG0054_RS114510 or SAG0054_RS118875 or SAG0054_RS118870 or QOR44_RS07990

23. ATP:streptomycin 6-phosphotransferase (SMCNPT)
   ATP + Streptomycin <-> ADP + Streptomycin 6-phosphate  (cytosol)
   Genes: SAG0054_RS118405 or WP_000909523.1

24. Triacetolactone lactonohydrolase (TALLH)
   H2O + Triacetate lactone <-> Triacetate  (cytosol)
   Genes: SAG0054_RS118935

25. trans-3-Chloro-2-propene-1-ol:NAD+ oxidoreductase (TCLPOR)
   NAD+ + trans-3-Chloro-2-propene-1-ol <-> H+ + NADH + trans-3-Chloroallyl aldehyde  (cytosol)
   Genes: SAG0054_RS118875 or SAG0054_RS114510 or QOR44_RS07990 or SAG0054_RS118870

26. 6-thioinosine 5-monophosphate:NAD+ oxidoreductase (TIMNPOR)
   6-Thioinosine 5-monophosphate + H2O + NAD+ <-> 6-Thioxanthine 5-monophosphate + H+ + NADH  (cytosol)
   Genes: guaB

27. ATP:viomycin O-phosphotransferase (VMCNPT)
   ATP + Viomycin <-> ADP + H+ + O-Phosphoviomycin  (cytosol)
   Genes: WP_000833762.1 or SAG0054_RS112280 or WP_000744293.1 or WP_017645083.1

Genes: SAG0054_RS118870, QOR44_RS07990, SAG0054_RS114510, SAG0054_RS118875, WP_017645114.1, SAG0054_RS113740, WP_000934329.1, SAG0054_RS118150, WP_000149081.1, SAG0054_RS121140, SAG0054_RS116515, SAG0054_RS114175, WP_000220676.1, SAG0054_RS115160, pyrH, SAG0054_RS118405, WP_000909523.1, SAG0054_RS118935, guaB, WP_000833762.1, SAG0054_RS112280, WP_000744293.1, WP_017645083.1